One subsystem of AGORA2 Lactobacillus crispatus 214 1, a genome-scale metabolic model of Lactobacillus crispatus 214 1, version 2.01: 3 reactions and 4 genes.
Reactions are grouped by the subsystem they have in other AGORA2 strains.

1. DCMP Deaminase, EC 3.5.4.12
   dCMP + H2O + H+ ⇌ dUMP + Ammonium  (cytoplasm)
   Genes: HMPREF0891_RS07695

2. DUTP Diphosphatase, EC 3.6.1.-, 3.6.1.23, 3.6.1.9
   dUTP + H2O → dUMP + H+ + Diphosphate  (cytoplasm)
   Genes: HMPREF0891_RS05890

3. Pyrimidine-Nucleoside Phosphorylase (Uracil), EC 2.4.2.2, 2.4.2.3
   phosphate + Uridine ⇌ alpha-D-Ribose 1-phosphate + uracil  (cytoplasm)
   Genes: HMPREF0891_RS03250 or HMPREF0891_RS03245

Subsystem: Pyrimidine catabolism